One subsystem of M_tuberculosis_iNJ661m (ankueken/network_reduction_by_balanced_complexes), a genome-scale metabolic model of Mycobacterium tuberculosis H37Rv: 4 reactions and 3 genes.
The model file names no subsystems; reactions are grouped by the subsystem or pathway that their identifiers have in BiGG, VMH, KEGG or MetaCyc, so a group may be only a fragment of its pathway.

- D-Alanine + H2O + O2 => Hydrogen-peroxide + Ammonium + Pyruvate in the cytoplasm. D Alanine Oxidase (EC 1.4.3.19, 1.4.3.3), encoded by aao [Rv1905c].
- L-Alanine + Reduced-glutathione => Cys-Gly + 5-L-Glutamyl-L-alanine in the cytoplasm. g glutamyltransferase (EC 2.3.2.2), encoded by ggtA [Rv0773c] and ggtB [Rv2394].
- H2O + Ammonium => H + Ammonium-hydroxide in the cytoplasm. NH4OH dissociation, no gene assigned.
- H + Ammonium-hydroxide => H2O + Ammonium in the cytoplasm. NH4OH dissociation, no gene assigned.

Genes: aao, ggtA, ggtB

Subsystem: Other Amino Acid Metabolism